2_gapfilling_blastp (AuReMe/MeneVal): 8-amino-7-oxononanoate biosynthesis I
Organism: an organism or community that the file does not name
9 reactions and 9 genes.

- S-adenosyl-L-methionine + a malonyl-[acp] -> a malonyl-[acp] methyl ester + S-adenosyl-L-homocysteine in the cytosol. BioC, encoded by c0857.
- a malonyl-[acp] methyl ester + a malonyl-[acp] + H+ -> a 3-oxoglutaryl-[acp] methyl ester + a soluble [acyl-carrier protein] + CO2 in the cytosol. 3-oxo-glutaryl-[acp] methyl ester synthase, encoded by (c1365) or (c1360) or (c2869).
- a (3R)-3-hydroxyglutaryl-[acp] methyl ester -> a (2E)-enoylglutaryl-[acp] methyl ester + H2O in the cytosol. RXN-11477, encoded by c1090.
- a (2E)-enoylglutaryl-[acp] methyl ester + NADH + H+ -> NAD+ + a glutaryl-[acp] methyl ester in the cytosol. RXN-11478, encoded by c1759.
- a glutaryl-[acp] methyl ester + a malonyl-[acp] + H+ -> a 3-oxopimeloyl-[acp] methyl ester + CO2 + a soluble [acyl-carrier protein] in the cytosol. RXN-11479, encoded by (c1365) or (c1360) or (c2869).
- a (3R)-3-hydroxypimeloyl-[acp] methyl ester -> a (2E)-enoylpimeloyl-[acp] methyl ester + H2O in the cytosol. RXN-11481, encoded by c1090.
- a (2E)-enoylpimeloyl-[acp] methyl ester + NADH + H+ -> NAD+ + a pimeloyl-[acp] methyl ester in the cytosol. RXN-11482, encoded by c1759.
- a pimeloyl-[acp] methyl ester + H2O -> a pimeloyl-[acp] + methanol + H+ in the cytosol. BioH protein, encoded by c4189.
- a pimeloyl-[acp] + L-alanine + H+ -> (8S)-8-amino-7-oxononanoate + CO2 + a soluble [acyl-carrier protein] in the cytosol. 8-amino-7-oxononanoate synthase, encoded by (c3715) or (c0856).